One subsystem of AA6 (Toepfer-Lab/C7-maize-syncom), a genome-scale metabolic model of an organism or community that the file does not name: 10 reactions and 4 genes.
The model file names no subsystems; reactions are grouped by the subsystem or pathway that their identifiers have in BiGG, VMH, KEGG or MetaCyc, so a group may be only a fragment of its pathway.

1. D Amino acid dehydrogenase  tyr D
   FAD + H2O + D Tyrosine => 3-(4-Hydroxyphenyl)pyruvate + FADH2 + Ammonium  (cytosol)
   Genes: WP_079214322.1 or WP_079215893.1 or WP_122984542.1

2. D Amino acid dehydrogenase  val D
   FAD + H2O + D Valine => 3-Methyl-2-oxobutanoate + FADH2 + Ammonium  (cytosol)
   Genes: WP_079214322.1 or WP_079215893.1 or WP_122984542.1

3. D Amino acid dehydrogenase  arg D
   FAD + H2O + D-Arginine => FADH2 + Ammonium + 2-Oxoarginine  (cytosol)
   Genes: WP_079214322.1 or WP_079215893.1 or WP_122984542.1

4. D Amino acid dehydrogenase  leu D
   FAD + H2O + D Leucine => 4-Methyl-2-oxopentanoate + FADH2 + Ammonium  (cytosol)
   Genes: WP_079214322.1 or WP_079215893.1 or WP_122984542.1

5. D Amino acid dehydrogenase  D met
   FAD + H2O + D-Methionine => FADH2 + Ammonium + 2-keto-4-methylthiobutyrate  (cytosol)
   Genes: WP_079214322.1 or WP_079215893.1 or WP_122984542.1

6. D Amino acid dehydrogenase  orn D
   FAD + H2O + D-Ornithine => FADH2 + Ammonium + 5-Amino-2-oxopentanoate  (cytosol)
   Genes: WP_079214322.1 or WP_079215893.1 or WP_122984542.1

7. D Amino acid dehydrogenase  pro D
   FAD + D-Proline => FADH2 + H+ + 1-Pyrroline-2-carboxylate  (cytosol)
   Genes: WP_079214322.1 or WP_079215893.1 or WP_122984542.1

8. Delta1 piperideine 2 carboxylate reductase
   1-Pyrroline-2-carboxylate + 2 H+ + NADPH => NADP+ + L-Proline  (cytosol)
   Genes: WP_122984492.1

9. D Amino acid dehydrogenase  ser D
   FAD + H2O + D-Serine => FADH2 + Hydroxypyruvate + Ammonium  (cytosol)
   Genes: WP_079214322.1 or WP_122984542.1

10. Cysteine racemase
   L-Cysteine <=> D-Cysteine  (cytosol)

Genes: WP_122984492.1, WP_079214322.1, WP_079215893.1, WP_122984542.1

Subsystem: Alternate Carbon and Nitrogen source, D Amino acids Metabolism